One subsystem of miBC2022_Anaerocaecibacter_muris_CLA_AA_M11-draft (thh32/MiMiC2), a genome-scale metabolic model of an organism or community that the file does not name: 5 reactions and 1 gene.

- H2O + GTP -> 2 H+ + Formate + 7,8-Dihydroneopterin 3'-triphosphate in the cytosol. GTP 7,8-8,9-dihydrolase (EC 3.5.4.16), encoded by NODE_1_length_400106_cov_444.264081_340822_341382.
- H2O + Formamidopyrimidine nucleoside triphosphate <-> H+ + Formate + 2,5-Diaminopyrimidine nucleoside triphosphate in the cytosol. formamidopyrimidine nucleoside triphosphate amidohydrolase (EC 3.5.4.16), encoded by NODE_1_length_400106_cov_444.264081_340822_341382.
- 2,5-Diaminopyrimidine nucleoside triphosphate <-> 2,5-Diamino-6-(5'-triphosphoryl-3',4'-trihydroxy-2'-oxopentyl)- amino-4-oxopyrimidine in the cytosol. 2,5-Diaminopyrimidine nucleoside triphosphate mutase (EC 3.5.4.16), encoded by NODE_1_length_400106_cov_444.264081_340822_341382.
- 2,5-Diamino-6-(5'-triphosphoryl-3',4'-trihydroxy-2'-oxopentyl)- amino-4-oxopyrimidine -> H2O + 7,8-Dihydroneopterin 3'-triphosphate in the cytosol. 2-Amino-4-hydroxy-6-(erythro-1,2,3-trihydroxypropyl) dihydropteridine triphosphate hydrolase (EC 3.5.4.16), encoded by NODE_1_length_400106_cov_444.264081_340822_341382.
- H2O + GTP -> H+ + Formamidopyrimidine nucleoside triphosphate in the cytosol. GTP 8,9-hydrolase (EC 3.5.4.16), encoded by NODE_1_length_400106_cov_444.264081_340822_341382.

Subsystem: threo-tetrahydrobiopterin biosynthesis